Path2Models BMID000000140518: Streptomycin biosynthesis
Organism: Escherichia coli O8 (strain IAI1)
6 reactions and 8 genes.
The model assigns no subsystems; reactions are grouped by the KEGG pathway of their KEGG reaction, so a group may be only a fragment of its pathway. Arrows are two-way because the pipeline did not curate directions.

1. ATP:D-glucose 6-phosphotransferase (MNXR2720_i), EC 2.7.1.1, 2.7.1.2
   H(+) + beta-D-glucose 6-phosphate(2-) + ADP <-> ATP + D-glucopyranose  (intracellular)
   Genes: ECIAI1_2454
   KEGG R00299

2. dTDPglucose 4,6-hydro-lyase (MNXR5009_i), EC 4.2.1.46
   H2O + dTDP-4-dehydro-6-deoxy-alpha-D-glucose <-> dTDP-alpha-D-glucose  (intracellular)
   Genes: ECIAI1_3975 or MetaCyc_GJ84_3998_MONOMER
   KEGG R06513

3. dTTP:alpha-D-glucose-1-phosphate thymidylyltransferase (MNXR31449_i), EC 2.7.7.24, 2.7.7.33
   H(+) + diphosphate(3-) + dTDP-alpha-D-glucose <-> H(+) + dTTP(3-) + alpha-D-glucose 1-phosphate(2-)  (intracellular)
   Genes: ECIAI1_3976 or MetaCyc_GJ84_3999_MONOMER
   KEGG R02328

4. alpha-D-Glucose 1-phosphate 1,6-phosphomutase (MNXR53829_i), EC 5.4.2.2, 5.4.2.5
   beta-D-glucose 6-phosphate(2-) <-> alpha-D-glucose 1-phosphate(2-)  (intracellular)
   Genes: ECIAI1_0667
   KEGG R08639

5. 1D-myo-inositol-3-phosphate lyase (isomerizing) (MNXR60386_i), EC 5.5.1.4
   beta-D-glucose 6-phosphate(2-) <-> 1D-myo-inositol 3-phosphate(2-)  (intracellular)
   KEGG R07324

6. 1D-myo-Inositol 3-phosphate phosphohydrolase (MNXR3546_i), EC 3.1.3.25
   H2O + 1D-myo-inositol 3-phosphate(2-) <-> myo-inositol + phosphate  (intracellular)
   Genes: ECIAI1_2585 or MetaCyc_GJ84_2618_MONOMER
   KEGG R01187

Genes: ECIAI1_2454, ECIAI1_2585, MetaCyc_GJ84_2618_MONOMER, ECIAI1_3975, MetaCyc_GJ84_3998_MONOMER, ECIAI1_3976, MetaCyc_GJ84_3999_MONOMER, ECIAI1_0667